Thiamine metabolism in an organism or community that the file does not name
Subsystem of SRR9275157.asm1 (Gibbons-Lab/2021_microbiome_course_data), a genome-scale metabolic model of an organism or community that the file does not name. It holds 3 reactions and 2 genes.
The model file names no subsystems; reactions are grouped by the subsystem or pathway that their identifiers have in BiGG, VMH, KEGG or MetaCyc, so a group may be only a fragment of its pathway.

reaction | equation | compartment | EC | gene rule | PMID
AHMMPS: 4 amino 5 hydroxymethyl 2 methylpyrimidine synthetase | 5-amino-1-(5-phospho-D-ribosyl)imidazole + 2 H+ → 4-Amino-5-hydroxymethyl-2-methylpyrimidine + Glycolaldehyde + Phosphate | cytosol | - | k141_174_7 | -
THZSN_1: Thiazole synthesis from xylulose | L-Cysteine + 1-deoxy-D-xylulose + Oxidized ferredoxin + L-Tyrosine → 4-Hydroxy-benzyl alcohol + 4-Methyl-5-(2-hydroxyethyl)-thiazole + CO2 + Reduced ferredoxin + H2O + 2 H+ + Ammonium + Pyruvate | cytosol | - | k141_174_6 | -
TMN: Thiaminase | H2O + Thiamin → 4-Amino-5-hydroxymethyl-2-methylpyrimidine + 4-Methyl-5-(2-hydroxyethyl)-thiazole + H+ | cytosol | 3.5.99.2 | - | -

Genes: k141_174_7, k141_174_6